AGORA2 Streptococcus dysgalactiae subsp equisimilis RE378: Beta-alanine metabolism
Organism: Streptococcus dysgalactiae subsp equisimilis RE378
6 reactions and 9 genes.

1. Aminobutyraldehyde Dehydrogenase (ABUTD), EC 1.2.1.-, 1.2.1.19, 1.2.1.3
   4-Aminobutanal + H2O + NAD+ => 4-Aminobutanoate + 2 H+ + NADH  (cytosol)
   Genes: WP_015017449.1 or (GGS_RS05180 or WP_042357917.1)

2. 4-Aminobutyraldehyde:nad[c]+ oxidoreductase (ABUTR), EC 1.2.1.3
   4-Aminobutanal + H2O + NADP+ <=> 4-Aminobutanoate + 2 H+ + NADPH  (cytosol)
   Genes: WP_015017449.1

3. beta-Alanyl-N(pai)-methyl-L-histidine hydrolase (BAMHH)
   Anserine + H2O <=> 3-Methylhistidine + beta-alanine  (cytosol)
   Genes: GGS_RS02740

4. N-(D-1-carboxyethyl)-beta-alanine:NAD+ oxidoreductase(beta-alanine-forming) (CEBALAOR)
   beta-Alanopine + H2O + NAD+ <=> beta-alanine + H+ + NADH + Pyruvate  (cytosol)
   Genes: GGS_RS04235 or GGS_RS04630 or I6H74_RS05825 [WP_003054187.1]

5. N-Acetyl-beta-alanine amidohydrolase (NABALAAH)
   H2O + N-Acetyl-beta-alanine <=> Acetate + beta-alanine  (cytosol)
   Genes: GGS_RS08305 or nagA [WP_003054133.1]

6. Beta-Aminopropion Aldehyde:NAD+ Oxidoreductase (BAMPPALDOX)
   beta-Aminopropion aldehyde + H2O + NAD+ => beta-alanine + 2 H+ + NADH  (cytosol)
   Genes: WP_015017449.1